A KEGG organism pathway
Organism: Burkholderia vietnamiensis LMG 10929 (Prokaryotes > Bacteria > Betaproteobacteria > Burkholderia)
Genes are placed on KEGG's reference pathway by orthology. The organism may not use every step.

Genes:
* icd (AK36_1372): isocitrate dehydrogenase, NADP-dependent [K00031; EC 1.1.1.42]
* AK36_1373: isocitrate dehydrogenase, NADP-dependent [K00031; EC 1.1.1.42]
* AK36_952: HMGL-like family protein [K01640; EC 4.1.3.4]
* AK36_3091: coA-transferase III family protein [K01796; EC 5.1.99.4]
* AK36_1341: AMP-binding enzyme family protein [K01897; EC 6.2.1.3]
* AK36_2350: AMP-binding enzyme family protein [K01897; EC 6.2.1.3]
* AK36_284: AMP-binding enzyme family protein [K01897; EC 6.2.1.3]
* AK36_3477: AMP-binding enzyme family protein [K01897; EC 6.2.1.3]
* AK36_5130: AMP-binding enzyme family protein [K01897; EC 6.2.1.3]
* AK36_5225: catalase family protein [K03781; EC 1.11.1.6]
* AK36_740: catalase family protein [K03781; EC 1.11.1.6]
* AK36_1356: iron\/manganese superoxide dismutase, alpha-hairpin domain protein [K04564; EC 1.15.1.1]
* AK36_1474: copper\/zinc superoxide dismutase family protein [K04565; EC 1.15.1.1]

Name of this pathway: Peroxisome - Burkholderia vietnamiensis LMG 10929
KEGG pathway bve04146
Class: Cellular Processes > Transport and catabolism

Peroxisomes are essential organelles that play a key role in redox signalling and lipid homeostasis. They contribute to many crucial metabolic processes such as fatty acid oxidation, biosynthesis of ether lipids and free radical detoxification. The biogenesis of peroxisomes starts with the early peroxins PEX3, PEX16 and PEX19 and proceeds via several steps. The import of membrane proteins into peroxisomes needs PEX19 for recognition, targeting and insertion via docking at PEX3. Matrix proteins in the cytosol are recognized by peroxisomal targeting signals (PTS) and transported to the docking complex at the peroxisomal membrane. Peroxisomes' deficiencies lead to severe and often fatal inherited peroxisomal disorders (PD). PDs are usually classified in two groups. The first group is disorders of peroxisome biogenesis which include Zellweger syndrome, and the second group is single peroxisomal enzyme deficiencies.
